ecModel (SysBioChalmers/EnzymeConstrained_humanModels): Transport (part 38 of 100)
Organism: Homo sapiens
21240 reactions and 2308 genes.
The model file names no subsystems; reactions are grouped by the subsystem or pathway that their identifiers have in BiGG, VMH, KEGG or MetaCyc, so a group may be only a fragment of its pathway.

- 2.26943e-06 prot_P04798 [extracellular] + pmet_HMR_2033 [cytosol] => 19-oxoandrostenedione [cytosol] + 2 H2O [cytosol]. (No10), encoded by CYP1A1.
- 2.26943e-06 prot_P05177 [extracellular] + pmet_HMR_2033 [cytosol] => 19-oxoandrostenedione [cytosol] + 2 H2O [cytosol]. (No11), encoded by CYP1A2.
- 2.26943e-06 prot_P13584 [extracellular] + pmet_HMR_2033 [cytosol] => 19-oxoandrostenedione [cytosol] + 2 H2O [cytosol]. (No12), encoded by CYP4B1.
- 2.26943e-06 prot_Q7Z449 [extracellular] + pmet_HMR_2033 [cytosol] => 19-oxoandrostenedione [cytosol] + 2 H2O [cytosol]. (No13), encoded by CYP2U1.
- 0.00222222 prot_P08684 [extracellular] + pmet_HMR_2033 [cytosol] => 19-oxoandrostenedione [cytosol] + 2 H2O [cytosol]. (No14), encoded by CYP3A4.
- 2.26943e-06 prot_P24462 [extracellular] + pmet_HMR_2033 [cytosol] => 19-oxoandrostenedione [cytosol] + 2 H2O [cytosol]. (No15), encoded by CYP3A7.
- 2.26943e-06 prot_Q96SQ9 [extracellular] + pmet_HMR_2033 [cytosol] => 19-oxoandrostenedione [cytosol] + 2 H2O [cytosol]. (No16), encoded by CYP2S1.
- 0.000606502 prot_Q9HBI6 [extracellular] + pmet_HMR_2033 [cytosol] => 19-oxoandrostenedione [cytosol] + 2 H2O [cytosol]. (No17), encoded by CYP4F11.
- 2.26943e-06 prot_Q86W10 [extracellular] + pmet_HMR_2033 [cytosol] => 19-oxoandrostenedione [cytosol] + 2 H2O [cytosol]. (No18), encoded by CYP4Z1.
- 2.26943e-06 prot_Q9HCS2 [extracellular] + pmet_HMR_2033 [cytosol] => 19-oxoandrostenedione [cytosol] + 2 H2O [cytosol]. (No19), encoded by CYP4F12.
- 2.26943e-06 prot_Q8N118 [extracellular] + pmet_HMR_2033 [cytosol] => 19-oxoandrostenedione [cytosol] + 2 H2O [cytosol]. (No20), encoded by CYP4X1.
- 2.26943e-06 prot_P98187 [extracellular] + pmet_HMR_2033 [cytosol] => 19-oxoandrostenedione [cytosol] + 2 H2O [cytosol]. (No21), encoded by CYP4F8.
- 1.71468e-05 prot_P20813 [extracellular] + pmet_HMR_2033 [cytosol] => 19-oxoandrostenedione [cytosol] + 2 H2O [cytosol]. (No22), encoded by CYP2B6.
- 2.26943e-06 prot_P24903 [extracellular] + pmet_HMR_2033 [cytosol] => 19-oxoandrostenedione [cytosol] + 2 H2O [cytosol]. (No23), encoded by CYP2F1.
- 2.26943e-06 prot_Q16696 [extracellular] + pmet_HMR_2033 [cytosol] => 19-oxoandrostenedione [cytosol] + 2 H2O [cytosol]. (No24), encoded by CYP2A13.
- 2.26943e-06 prot_P20853 [extracellular] + pmet_HMR_2033 [cytosol] => 19-oxoandrostenedione [cytosol] + 2 H2O [cytosol]. (No25), encoded by CYP2A7.
- 1.71468e-05 prot_P11509 [extracellular] + pmet_HMR_2033 [cytosol] => 19-oxoandrostenedione [cytosol] + 2 H2O [cytosol]. (No26), encoded by CYP2A6.
- 2.26943e-06 prot_P10635 [extracellular] + pmet_HMR_2034 [cytosol] => estrone [cytosol] + formate [cytosol] + H2O [cytosol]. (No1), encoded by CYP2D6.
- 2.26943e-06 prot_P20815 [extracellular] + pmet_HMR_2034 [cytosol] => estrone [cytosol] + formate [cytosol] + H2O [cytosol]. (No2), encoded by CYP3A5.
- 2.26943e-06 prot_P33260 [extracellular] + pmet_HMR_2034 [cytosol] => estrone [cytosol] + formate [cytosol] + H2O [cytosol]. (No3), encoded by CYP2C18.
- 1.71468e-05 prot_P05181 [extracellular] + pmet_HMR_2034 [cytosol] => estrone [cytosol] + formate [cytosol] + H2O [cytosol]. (No4), encoded by CYP2E1.
- 2.26943e-06 prot_P51589 [extracellular] + pmet_HMR_2034 [cytosol] => estrone [cytosol] + formate [cytosol] + H2O [cytosol]. (No5), encoded by CYP2J2.
- 5.31632e-06 prot_P11511 [extracellular] + pmet_HMR_2034 [cytosol] => estrone [cytosol] + formate [cytosol] + H2O [cytosol]. (No6), encoded by CYP19A1.
- 2.26943e-06 prot_Q16678 [extracellular] + pmet_HMR_2034 [cytosol] => estrone [cytosol] + formate [cytosol] + H2O [cytosol]. (No7), encoded by CYP1B1.
- 1.71468e-05 prot_P11712 [extracellular] + pmet_HMR_2034 [cytosol] => estrone [cytosol] + formate [cytosol] + H2O [cytosol]. (No8), encoded by CYP2C9.
- 2.26943e-06 prot_P10632 [extracellular] + pmet_HMR_2034 [cytosol] => estrone [cytosol] + formate [cytosol] + H2O [cytosol]. (No9), encoded by CYP2C8.
- 2.26943e-06 prot_P04798 [extracellular] + pmet_HMR_2034 [cytosol] => estrone [cytosol] + formate [cytosol] + H2O [cytosol]. (No10), encoded by CYP1A1.
- 2.26943e-06 prot_P05177 [extracellular] + pmet_HMR_2034 [cytosol] => estrone [cytosol] + formate [cytosol] + H2O [cytosol]. (No11), encoded by CYP1A2.
- 2.26943e-06 prot_P13584 [extracellular] + pmet_HMR_2034 [cytosol] => estrone [cytosol] + formate [cytosol] + H2O [cytosol]. (No12), encoded by CYP4B1.
- 2.26943e-06 prot_Q7Z449 [extracellular] + pmet_HMR_2034 [cytosol] => estrone [cytosol] + formate [cytosol] + H2O [cytosol]. (No13), encoded by CYP2U1.
- 0.00222222 prot_P08684 [extracellular] + pmet_HMR_2034 [cytosol] => estrone [cytosol] + formate [cytosol] + H2O [cytosol]. (No14), encoded by CYP3A4.
- 2.26943e-06 prot_P24462 [extracellular] + pmet_HMR_2034 [cytosol] => estrone [cytosol] + formate [cytosol] + H2O [cytosol]. (No15), encoded by CYP3A7.
- 2.26943e-06 prot_Q96SQ9 [extracellular] + pmet_HMR_2034 [cytosol] => estrone [cytosol] + formate [cytosol] + H2O [cytosol]. (No16), encoded by CYP2S1.
- 0.000606502 prot_Q9HBI6 [extracellular] + pmet_HMR_2034 [cytosol] => estrone [cytosol] + formate [cytosol] + H2O [cytosol]. (No17), encoded by CYP4F11.
- 2.26943e-06 prot_Q86W10 [extracellular] + pmet_HMR_2034 [cytosol] => estrone [cytosol] + formate [cytosol] + H2O [cytosol]. (No18), encoded by CYP4Z1.
- 2.26943e-06 prot_Q9HCS2 [extracellular] + pmet_HMR_2034 [cytosol] => estrone [cytosol] + formate [cytosol] + H2O [cytosol]. (No19), encoded by CYP4F12.
- 2.26943e-06 prot_Q8N118 [extracellular] + pmet_HMR_2034 [cytosol] => estrone [cytosol] + formate [cytosol] + H2O [cytosol]. (No20), encoded by CYP4X1.
- 2.26943e-06 prot_P98187 [extracellular] + pmet_HMR_2034 [cytosol] => estrone [cytosol] + formate [cytosol] + H2O [cytosol]. (No21), encoded by CYP4F8.
- 1.71468e-05 prot_P20813 [extracellular] + pmet_HMR_2034 [cytosol] => estrone [cytosol] + formate [cytosol] + H2O [cytosol]. (No22), encoded by CYP2B6.
- 2.26943e-06 prot_P24903 [extracellular] + pmet_HMR_2034 [cytosol] => estrone [cytosol] + formate [cytosol] + H2O [cytosol]. (No23), encoded by CYP2F1.
- 2.26943e-06 prot_Q16696 [extracellular] + pmet_HMR_2034 [cytosol] => estrone [cytosol] + formate [cytosol] + H2O [cytosol]. (No24), encoded by CYP2A13.
- 2.26943e-06 prot_P20853 [extracellular] + pmet_HMR_2034 [cytosol] => estrone [cytosol] + formate [cytosol] + H2O [cytosol]. (No25), encoded by CYP2A7.
- 1.71468e-05 prot_P11509 [extracellular] + pmet_HMR_2034 [cytosol] => estrone [cytosol] + formate [cytosol] + H2O [cytosol]. (No26), encoded by CYP2A6.
- 4.78927e-05 prot_O14756 [extracellular] + pmet_HMR_2036 [cytosol] => estradiol-17beta [cytosol] + NADP+ [cytosol]. (No1), encoded by HSD17B6.
- 4.78927e-05 prot_P37059 [extracellular] + pmet_HMR_2036 [cytosol] => estradiol-17beta [cytosol] + NADP+ [cytosol]. (No2), encoded by HSD17B2.
- 4.78927e-05 prot_P14061 [extracellular] + pmet_HMR_2036 [cytosol] => estradiol-17beta [cytosol] + NADP+ [cytosol]. (No3), encoded by HSD17B1.
- 4.78927e-05 prot_P56937 [extracellular] + pmet_HMR_2036 [cytosol] => estradiol-17beta [cytosol] + NADP+ [cytosol]. (No4), encoded by HSD17B7.
- 1.55183e-06 prot_Q53GQ0 [extracellular] + pmet_HMR_2036 [cytosol] => estradiol-17beta [cytosol] + NADP+ [cytosol]. (No5), encoded by HSD17B12.
- 4.78927e-05 prot_Q8NBQ5 [extracellular] + pmet_HMR_2036 [cytosol] => estradiol-17beta [cytosol] + NADP+ [cytosol]. (No6), encoded by HSD17B11.
- 1.55183e-06 prot_Q92506 [extracellular] + pmet_HMR_2036 [cytosol] => estradiol-17beta [cytosol] + NADP+ [cytosol]. (No7), encoded by HSD17B8.
- pmet_HMR_2038 [cytosol] + 1.65344e-05 prot_P51689 [extracellular] => estrone [cytosol] + sulfate [cytosol]. (No1), encoded by ARSD.
- 4.28669e-05 prot_P08842 [extracellular] + pmet_HMR_2038 [cytosol] => estrone [cytosol] + sulfate [cytosol]. (No2), encoded by STS.
- pmet_HMR_2038 [cytosol] + 1.65344e-05 prot_P51690 [extracellular] => estrone [cytosol] + sulfate [cytosol]. (No3), encoded by ARSL.
- 2.17865e-05 prot_P10635 [extracellular] + pmet_HMR_2042 [cytosol] => 2-hydroxyestradiol-17beta [cytosol] + H2O [cytosol] + NADP+ [cytosol]. (No1), encoded by CYP2D6.
- 2.17865e-05 prot_P20815 [extracellular] + pmet_HMR_2042 [cytosol] => 2-hydroxyestradiol-17beta [cytosol] + H2O [cytosol] + NADP+ [cytosol]. (No2), encoded by CYP3A5.
- 2.17865e-05 prot_P33260 [extracellular] + pmet_HMR_2042 [cytosol] => 2-hydroxyestradiol-17beta [cytosol] + H2O [cytosol] + NADP+ [cytosol]. (No3), encoded by CYP2C18.
- 1.17702e-05 prot_P05181 [extracellular] + pmet_HMR_2042 [cytosol] => 2-hydroxyestradiol-17beta [cytosol] + H2O [cytosol] + NADP+ [cytosol]. (No4), encoded by CYP2E1.
- 2.17865e-05 prot_P51589 [extracellular] + pmet_HMR_2042 [cytosol] => 2-hydroxyestradiol-17beta [cytosol] + H2O [cytosol] + NADP+ [cytosol]. (No5), encoded by CYP2J2.
- 5.31632e-06 prot_P11511 [extracellular] + pmet_HMR_2042 [cytosol] => 2-hydroxyestradiol-17beta [cytosol] + H2O [cytosol] + NADP+ [cytosol]. (No6), encoded by CYP19A1.
- 2.17865e-05 prot_Q16678 [extracellular] + pmet_HMR_2042 [cytosol] => 2-hydroxyestradiol-17beta [cytosol] + H2O [cytosol] + NADP+ [cytosol]. (No7), encoded by CYP1B1.
- 1.17702e-05 prot_P11712 [extracellular] + pmet_HMR_2042 [cytosol] => 2-hydroxyestradiol-17beta [cytosol] + H2O [cytosol] + NADP+ [cytosol]. (No8), encoded by CYP2C9.
- 2.17865e-05 prot_P10632 [extracellular] + pmet_HMR_2042 [cytosol] => 2-hydroxyestradiol-17beta [cytosol] + H2O [cytosol] + NADP+ [cytosol]. (No9), encoded by CYP2C8.
- 2.17865e-05 prot_P04798 [extracellular] + pmet_HMR_2042 [cytosol] => 2-hydroxyestradiol-17beta [cytosol] + H2O [cytosol] + NADP+ [cytosol]. (No10), encoded by CYP1A1.
- 2.17865e-05 prot_P05177 [extracellular] + pmet_HMR_2042 [cytosol] => 2-hydroxyestradiol-17beta [cytosol] + H2O [cytosol] + NADP+ [cytosol]. (No11), encoded by CYP1A2.
- 2.17865e-05 prot_P13584 [extracellular] + pmet_HMR_2042 [cytosol] => 2-hydroxyestradiol-17beta [cytosol] + H2O [cytosol] + NADP+ [cytosol]. (No12), encoded by CYP4B1.
- 2.17865e-05 prot_Q7Z449 [extracellular] + pmet_HMR_2042 [cytosol] => 2-hydroxyestradiol-17beta [cytosol] + H2O [cytosol] + NADP+ [cytosol]. (No13), encoded by CYP2U1.
- 2.17865e-05 prot_P08684 [extracellular] + pmet_HMR_2042 [cytosol] => 2-hydroxyestradiol-17beta [cytosol] + H2O [cytosol] + NADP+ [cytosol]. (No14), encoded by CYP3A4.
- 2.17865e-05 prot_P24462 [extracellular] + pmet_HMR_2042 [cytosol] => 2-hydroxyestradiol-17beta [cytosol] + H2O [cytosol] + NADP+ [cytosol]. (No15), encoded by CYP3A7.
- 2.17865e-05 prot_Q96SQ9 [extracellular] + pmet_HMR_2042 [cytosol] => 2-hydroxyestradiol-17beta [cytosol] + H2O [cytosol] + NADP+ [cytosol]. (No16), encoded by CYP2S1.
- 0.000606502 prot_Q9HBI6 [extracellular] + pmet_HMR_2042 [cytosol] => 2-hydroxyestradiol-17beta [cytosol] + H2O [cytosol] + NADP+ [cytosol]. (No17), encoded by CYP4F11.
- 2.17865e-05 prot_Q86W10 [extracellular] + pmet_HMR_2042 [cytosol] => 2-hydroxyestradiol-17beta [cytosol] + H2O [cytosol] + NADP+ [cytosol]. (No18), encoded by CYP4Z1.
- 2.17865e-05 prot_Q9HCS2 [extracellular] + pmet_HMR_2042 [cytosol] => 2-hydroxyestradiol-17beta [cytosol] + H2O [cytosol] + NADP+ [cytosol]. (No19), encoded by CYP4F12.
- 2.17865e-05 prot_Q8N118 [extracellular] + pmet_HMR_2042 [cytosol] => 2-hydroxyestradiol-17beta [cytosol] + H2O [cytosol] + NADP+ [cytosol]. (No20), encoded by CYP4X1.
- 2.17865e-05 prot_P98187 [extracellular] + pmet_HMR_2042 [cytosol] => 2-hydroxyestradiol-17beta [cytosol] + H2O [cytosol] + NADP+ [cytosol]. (No21), encoded by CYP4F8.
- 1.17702e-05 prot_P20813 [extracellular] + pmet_HMR_2042 [cytosol] => 2-hydroxyestradiol-17beta [cytosol] + H2O [cytosol] + NADP+ [cytosol]. (No22), encoded by CYP2B6.
- 2.17865e-05 prot_P24903 [extracellular] + pmet_HMR_2042 [cytosol] => 2-hydroxyestradiol-17beta [cytosol] + H2O [cytosol] + NADP+ [cytosol]. (No23), encoded by CYP2F1.
- 2.17865e-05 prot_Q16696 [extracellular] + pmet_HMR_2042 [cytosol] => 2-hydroxyestradiol-17beta [cytosol] + H2O [cytosol] + NADP+ [cytosol]. (No24), encoded by CYP2A13.
- 2.17865e-05 prot_P20853 [extracellular] + pmet_HMR_2042 [cytosol] => 2-hydroxyestradiol-17beta [cytosol] + H2O [cytosol] + NADP+ [cytosol]. (No25), encoded by CYP2A7.
- 1.17702e-05 prot_P11509 [extracellular] + pmet_HMR_2042 [cytosol] => 2-hydroxyestradiol-17beta [cytosol] + H2O [cytosol] + NADP+ [cytosol]. (No26), encoded by CYP2A6.
- 2.17865e-05 prot_P10635 [extracellular] + pmet_HMR_2043 [endoplasmic reticulum] => 2-hydroxyestradiol-17beta [endoplasmic reticulum] + H2O [endoplasmic reticulum] + NADP+ [endoplasmic reticulum]. (No1), encoded by CYP2D6.
- 2.17865e-05 prot_P20815 [extracellular] + pmet_HMR_2043 [endoplasmic reticulum] => 2-hydroxyestradiol-17beta [endoplasmic reticulum] + H2O [endoplasmic reticulum] + NADP+ [endoplasmic reticulum]. (No2), encoded by CYP3A5.
- 2.17865e-05 prot_P33260 [extracellular] + pmet_HMR_2043 [endoplasmic reticulum] => 2-hydroxyestradiol-17beta [endoplasmic reticulum] + H2O [endoplasmic reticulum] + NADP+ [endoplasmic reticulum]. (No3), encoded by CYP2C18.
- 1.17702e-05 prot_P05181 [extracellular] + pmet_HMR_2043 [endoplasmic reticulum] => 2-hydroxyestradiol-17beta [endoplasmic reticulum] + H2O [endoplasmic reticulum] + NADP+ [endoplasmic reticulum]. (No4), encoded by CYP2E1.
- 2.17865e-05 prot_P51589 [extracellular] + pmet_HMR_2043 [endoplasmic reticulum] => 2-hydroxyestradiol-17beta [endoplasmic reticulum] + H2O [endoplasmic reticulum] + NADP+ [endoplasmic reticulum]. (No5), encoded by CYP2J2.
- 5.31632e-06 prot_P11511 [extracellular] + pmet_HMR_2043 [endoplasmic reticulum] => 2-hydroxyestradiol-17beta [endoplasmic reticulum] + H2O [endoplasmic reticulum] + NADP+ [endoplasmic reticulum]. (No6), encoded by CYP19A1.
- 2.17865e-05 prot_Q16678 [extracellular] + pmet_HMR_2043 [endoplasmic reticulum] => 2-hydroxyestradiol-17beta [endoplasmic reticulum] + H2O [endoplasmic reticulum] + NADP+ [endoplasmic reticulum]. (No7), encoded by CYP1B1.
- 1.17702e-05 prot_P11712 [extracellular] + pmet_HMR_2043 [endoplasmic reticulum] => 2-hydroxyestradiol-17beta [endoplasmic reticulum] + H2O [endoplasmic reticulum] + NADP+ [endoplasmic reticulum]. (No8), encoded by CYP2C9.
- 2.17865e-05 prot_P10632 [extracellular] + pmet_HMR_2043 [endoplasmic reticulum] => 2-hydroxyestradiol-17beta [endoplasmic reticulum] + H2O [endoplasmic reticulum] + NADP+ [endoplasmic reticulum]. (No9), encoded by CYP2C8.
- 2.17865e-05 prot_P04798 [extracellular] + pmet_HMR_2043 [endoplasmic reticulum] => 2-hydroxyestradiol-17beta [endoplasmic reticulum] + H2O [endoplasmic reticulum] + NADP+ [endoplasmic reticulum]. (No10), encoded by CYP1A1.
- 2.17865e-05 prot_P05177 [extracellular] + pmet_HMR_2043 [endoplasmic reticulum] => 2-hydroxyestradiol-17beta [endoplasmic reticulum] + H2O [endoplasmic reticulum] + NADP+ [endoplasmic reticulum]. (No11), encoded by CYP1A2.
- 2.17865e-05 prot_P13584 [extracellular] + pmet_HMR_2043 [endoplasmic reticulum] => 2-hydroxyestradiol-17beta [endoplasmic reticulum] + H2O [endoplasmic reticulum] + NADP+ [endoplasmic reticulum]. (No12), encoded by CYP4B1.
- 2.17865e-05 prot_Q7Z449 [extracellular] + pmet_HMR_2043 [endoplasmic reticulum] => 2-hydroxyestradiol-17beta [endoplasmic reticulum] + H2O [endoplasmic reticulum] + NADP+ [endoplasmic reticulum]. (No13), encoded by CYP2U1.
- 2.17865e-05 prot_P08684 [extracellular] + pmet_HMR_2043 [endoplasmic reticulum] => 2-hydroxyestradiol-17beta [endoplasmic reticulum] + H2O [endoplasmic reticulum] + NADP+ [endoplasmic reticulum]. (No14), encoded by CYP3A4.
- 2.17865e-05 prot_P24462 [extracellular] + pmet_HMR_2043 [endoplasmic reticulum] => 2-hydroxyestradiol-17beta [endoplasmic reticulum] + H2O [endoplasmic reticulum] + NADP+ [endoplasmic reticulum]. (No15), encoded by CYP3A7.
- 2.17865e-05 prot_Q96SQ9 [extracellular] + pmet_HMR_2043 [endoplasmic reticulum] => 2-hydroxyestradiol-17beta [endoplasmic reticulum] + H2O [endoplasmic reticulum] + NADP+ [endoplasmic reticulum]. (No16), encoded by CYP2S1.
- 0.000606502 prot_Q9HBI6 [extracellular] + pmet_HMR_2043 [endoplasmic reticulum] => 2-hydroxyestradiol-17beta [endoplasmic reticulum] + H2O [endoplasmic reticulum] + NADP+ [endoplasmic reticulum]. (No17), encoded by CYP4F11.
- 2.17865e-05 prot_Q86W10 [extracellular] + pmet_HMR_2043 [endoplasmic reticulum] => 2-hydroxyestradiol-17beta [endoplasmic reticulum] + H2O [endoplasmic reticulum] + NADP+ [endoplasmic reticulum]. (No18), encoded by CYP4Z1.
- 2.17865e-05 prot_Q9HCS2 [extracellular] + pmet_HMR_2043 [endoplasmic reticulum] => 2-hydroxyestradiol-17beta [endoplasmic reticulum] + H2O [endoplasmic reticulum] + NADP+ [endoplasmic reticulum]. (No19), encoded by CYP4F12.
- 2.17865e-05 prot_Q8N118 [extracellular] + pmet_HMR_2043 [endoplasmic reticulum] => 2-hydroxyestradiol-17beta [endoplasmic reticulum] + H2O [endoplasmic reticulum] + NADP+ [endoplasmic reticulum]. (No20), encoded by CYP4X1.
- 2.17865e-05 prot_P98187 [extracellular] + pmet_HMR_2043 [endoplasmic reticulum] => 2-hydroxyestradiol-17beta [endoplasmic reticulum] + H2O [endoplasmic reticulum] + NADP+ [endoplasmic reticulum]. (No21), encoded by CYP4F8.
- 1.17702e-05 prot_P20813 [extracellular] + pmet_HMR_2043 [endoplasmic reticulum] => 2-hydroxyestradiol-17beta [endoplasmic reticulum] + H2O [endoplasmic reticulum] + NADP+ [endoplasmic reticulum]. (No22), encoded by CYP2B6.
- 2.17865e-05 prot_P24903 [extracellular] + pmet_HMR_2043 [endoplasmic reticulum] => 2-hydroxyestradiol-17beta [endoplasmic reticulum] + H2O [endoplasmic reticulum] + NADP+ [endoplasmic reticulum]. (No23), encoded by CYP2F1.
- 2.17865e-05 prot_Q16696 [extracellular] + pmet_HMR_2043 [endoplasmic reticulum] => 2-hydroxyestradiol-17beta [endoplasmic reticulum] + H2O [endoplasmic reticulum] + NADP+ [endoplasmic reticulum]. (No24), encoded by CYP2A13.
- 2.17865e-05 prot_P20853 [extracellular] + pmet_HMR_2043 [endoplasmic reticulum] => 2-hydroxyestradiol-17beta [endoplasmic reticulum] + H2O [endoplasmic reticulum] + NADP+ [endoplasmic reticulum]. (No25), encoded by CYP2A7.
- 1.17702e-05 prot_P11509 [extracellular] + pmet_HMR_2043 [endoplasmic reticulum] => 2-hydroxyestradiol-17beta [endoplasmic reticulum] + H2O [endoplasmic reticulum] + NADP+ [endoplasmic reticulum]. (No26), encoded by CYP2A6.
- 0.000280584 prot_P21964 [extracellular] + pmet_HMR_2044 [cytosol] => 2-hydroxyestradiol-17beta [cytosol] + SAM [cytosol]. (No1), encoded by COMT.
- 0.000280584 prot_Q8WZ04 [extracellular] + pmet_HMR_2044 [cytosol] => 2-hydroxyestradiol-17beta [cytosol] + SAM [cytosol]. (No2), encoded by LRRC51.
- 0.000280584 prot_P21964 [extracellular] + pmet_HMR_2045 [cytosol] => 2-methoxyestradiol-17beta [cytosol] + SAH [cytosol]. (No1), encoded by COMT.
- 0.000280584 prot_Q8WZ04 [extracellular] + pmet_HMR_2045 [cytosol] => 2-methoxyestradiol-17beta [cytosol] + SAH [cytosol]. (No2), encoded by LRRC51.
- 0.000280584 prot_P21964 [extracellular] + pmet_HMR_2048 [cytosol] => 4-methoxy-17beta-estradiol [cytosol] + SAH [cytosol]. (No1), encoded by COMT.
- 0.000280584 prot_Q8WZ04 [extracellular] + pmet_HMR_2048 [cytosol] => 4-methoxy-17beta-estradiol [cytosol] + SAH [cytosol]. (No2), encoded by LRRC51.
- 0.000280584 prot_P21964 [extracellular] + pmet_HMR_2052 [cytosol] => 4-methoxyestrone [cytosol] + SAH [cytosol]. (No1), encoded by COMT.
- 0.000280584 prot_Q8WZ04 [extracellular] + pmet_HMR_2052 [cytosol] => 4-methoxyestrone [cytosol] + SAH [cytosol]. (No2), encoded by LRRC51.
- 2.17865e-05 prot_P10635 [extracellular] + pmet_HMR_2053 [cytosol] => 16alpha-hydroxyestrone [cytosol] + H2O [cytosol] + NADP+ [cytosol]. (No1), encoded by CYP2D6.
- 2.17865e-05 prot_P20815 [extracellular] + pmet_HMR_2053 [cytosol] => 16alpha-hydroxyestrone [cytosol] + H2O [cytosol] + NADP+ [cytosol]. (No2), encoded by CYP3A5.
- 2.17865e-05 prot_P33260 [extracellular] + pmet_HMR_2053 [cytosol] => 16alpha-hydroxyestrone [cytosol] + H2O [cytosol] + NADP+ [cytosol]. (No3), encoded by CYP2C18.
- 1.17702e-05 prot_P05181 [extracellular] + pmet_HMR_2053 [cytosol] => 16alpha-hydroxyestrone [cytosol] + H2O [cytosol] + NADP+ [cytosol]. (No4), encoded by CYP2E1.
- 2.17865e-05 prot_P51589 [extracellular] + pmet_HMR_2053 [cytosol] => 16alpha-hydroxyestrone [cytosol] + H2O [cytosol] + NADP+ [cytosol]. (No5), encoded by CYP2J2.
- 5.31632e-06 prot_P11511 [extracellular] + pmet_HMR_2053 [cytosol] => 16alpha-hydroxyestrone [cytosol] + H2O [cytosol] + NADP+ [cytosol]. (No6), encoded by CYP19A1.
- 2.17865e-05 prot_Q16678 [extracellular] + pmet_HMR_2053 [cytosol] => 16alpha-hydroxyestrone [cytosol] + H2O [cytosol] + NADP+ [cytosol]. (No7), encoded by CYP1B1.
- 1.17702e-05 prot_P11712 [extracellular] + pmet_HMR_2053 [cytosol] => 16alpha-hydroxyestrone [cytosol] + H2O [cytosol] + NADP+ [cytosol]. (No8), encoded by CYP2C9.
- 2.17865e-05 prot_P10632 [extracellular] + pmet_HMR_2053 [cytosol] => 16alpha-hydroxyestrone [cytosol] + H2O [cytosol] + NADP+ [cytosol]. (No9), encoded by CYP2C8.
- 2.17865e-05 prot_P04798 [extracellular] + pmet_HMR_2053 [cytosol] => 16alpha-hydroxyestrone [cytosol] + H2O [cytosol] + NADP+ [cytosol]. (No10), encoded by CYP1A1.
- 2.17865e-05 prot_P05177 [extracellular] + pmet_HMR_2053 [cytosol] => 16alpha-hydroxyestrone [cytosol] + H2O [cytosol] + NADP+ [cytosol]. (No11), encoded by CYP1A2.
- 2.17865e-05 prot_P13584 [extracellular] + pmet_HMR_2053 [cytosol] => 16alpha-hydroxyestrone [cytosol] + H2O [cytosol] + NADP+ [cytosol]. (No12), encoded by CYP4B1.
- 2.17865e-05 prot_Q7Z449 [extracellular] + pmet_HMR_2053 [cytosol] => 16alpha-hydroxyestrone [cytosol] + H2O [cytosol] + NADP+ [cytosol]. (No13), encoded by CYP2U1.
- 2.17865e-05 prot_P08684 [extracellular] + pmet_HMR_2053 [cytosol] => 16alpha-hydroxyestrone [cytosol] + H2O [cytosol] + NADP+ [cytosol]. (No14), encoded by CYP3A4.
- 2.17865e-05 prot_P24462 [extracellular] + pmet_HMR_2053 [cytosol] => 16alpha-hydroxyestrone [cytosol] + H2O [cytosol] + NADP+ [cytosol]. (No15), encoded by CYP3A7.
- 2.17865e-05 prot_Q96SQ9 [extracellular] + pmet_HMR_2053 [cytosol] => 16alpha-hydroxyestrone [cytosol] + H2O [cytosol] + NADP+ [cytosol]. (No16), encoded by CYP2S1.
- 0.000606502 prot_Q9HBI6 [extracellular] + pmet_HMR_2053 [cytosol] => 16alpha-hydroxyestrone [cytosol] + H2O [cytosol] + NADP+ [cytosol]. (No17), encoded by CYP4F11.
- 2.17865e-05 prot_Q86W10 [extracellular] + pmet_HMR_2053 [cytosol] => 16alpha-hydroxyestrone [cytosol] + H2O [cytosol] + NADP+ [cytosol]. (No18), encoded by CYP4Z1.
- 2.17865e-05 prot_Q9HCS2 [extracellular] + pmet_HMR_2053 [cytosol] => 16alpha-hydroxyestrone [cytosol] + H2O [cytosol] + NADP+ [cytosol]. (No19), encoded by CYP4F12.
- 2.17865e-05 prot_Q8N118 [extracellular] + pmet_HMR_2053 [cytosol] => 16alpha-hydroxyestrone [cytosol] + H2O [cytosol] + NADP+ [cytosol]. (No20), encoded by CYP4X1.
- 2.17865e-05 prot_P98187 [extracellular] + pmet_HMR_2053 [cytosol] => 16alpha-hydroxyestrone [cytosol] + H2O [cytosol] + NADP+ [cytosol]. (No21), encoded by CYP4F8.
- 1.17702e-05 prot_P20813 [extracellular] + pmet_HMR_2053 [cytosol] => 16alpha-hydroxyestrone [cytosol] + H2O [cytosol] + NADP+ [cytosol]. (No22), encoded by CYP2B6.
- 2.17865e-05 prot_P24903 [extracellular] + pmet_HMR_2053 [cytosol] => 16alpha-hydroxyestrone [cytosol] + H2O [cytosol] + NADP+ [cytosol]. (No23), encoded by CYP2F1.
- 2.17865e-05 prot_Q16696 [extracellular] + pmet_HMR_2053 [cytosol] => 16alpha-hydroxyestrone [cytosol] + H2O [cytosol] + NADP+ [cytosol]. (No24), encoded by CYP2A13.
- 2.17865e-05 prot_P20853 [extracellular] + pmet_HMR_2053 [cytosol] => 16alpha-hydroxyestrone [cytosol] + H2O [cytosol] + NADP+ [cytosol]. (No25), encoded by CYP2A7.
- 1.17702e-05 prot_P11509 [extracellular] + pmet_HMR_2053 [cytosol] => 16alpha-hydroxyestrone [cytosol] + H2O [cytosol] + NADP+ [cytosol]. (No26), encoded by CYP2A6.
- 2.17865e-05 prot_P10635 [extracellular] + pmet_HMR_2054 [endoplasmic reticulum] => 16alpha-hydroxyestrone [endoplasmic reticulum] + H2O [endoplasmic reticulum] + NADP+ [endoplasmic reticulum]. (No1), encoded by CYP2D6.
- 2.17865e-05 prot_P20815 [extracellular] + pmet_HMR_2054 [endoplasmic reticulum] => 16alpha-hydroxyestrone [endoplasmic reticulum] + H2O [endoplasmic reticulum] + NADP+ [endoplasmic reticulum]. (No2), encoded by CYP3A5.
- 2.17865e-05 prot_P33260 [extracellular] + pmet_HMR_2054 [endoplasmic reticulum] => 16alpha-hydroxyestrone [endoplasmic reticulum] + H2O [endoplasmic reticulum] + NADP+ [endoplasmic reticulum]. (No3), encoded by CYP2C18.
- 1.17702e-05 prot_P05181 [extracellular] + pmet_HMR_2054 [endoplasmic reticulum] => 16alpha-hydroxyestrone [endoplasmic reticulum] + H2O [endoplasmic reticulum] + NADP+ [endoplasmic reticulum]. (No4), encoded by CYP2E1.
- 2.17865e-05 prot_P51589 [extracellular] + pmet_HMR_2054 [endoplasmic reticulum] => 16alpha-hydroxyestrone [endoplasmic reticulum] + H2O [endoplasmic reticulum] + NADP+ [endoplasmic reticulum]. (No5), encoded by CYP2J2.
- 5.31632e-06 prot_P11511 [extracellular] + pmet_HMR_2054 [endoplasmic reticulum] => 16alpha-hydroxyestrone [endoplasmic reticulum] + H2O [endoplasmic reticulum] + NADP+ [endoplasmic reticulum]. (No6), encoded by CYP19A1.
- 2.17865e-05 prot_Q16678 [extracellular] + pmet_HMR_2054 [endoplasmic reticulum] => 16alpha-hydroxyestrone [endoplasmic reticulum] + H2O [endoplasmic reticulum] + NADP+ [endoplasmic reticulum]. (No7), encoded by CYP1B1.
- 1.17702e-05 prot_P11712 [extracellular] + pmet_HMR_2054 [endoplasmic reticulum] => 16alpha-hydroxyestrone [endoplasmic reticulum] + H2O [endoplasmic reticulum] + NADP+ [endoplasmic reticulum]. (No8), encoded by CYP2C9.
- 2.17865e-05 prot_P10632 [extracellular] + pmet_HMR_2054 [endoplasmic reticulum] => 16alpha-hydroxyestrone [endoplasmic reticulum] + H2O [endoplasmic reticulum] + NADP+ [endoplasmic reticulum]. (No9), encoded by CYP2C8.
- 2.17865e-05 prot_P04798 [extracellular] + pmet_HMR_2054 [endoplasmic reticulum] => 16alpha-hydroxyestrone [endoplasmic reticulum] + H2O [endoplasmic reticulum] + NADP+ [endoplasmic reticulum]. (No10), encoded by CYP1A1.
- 2.17865e-05 prot_P05177 [extracellular] + pmet_HMR_2054 [endoplasmic reticulum] => 16alpha-hydroxyestrone [endoplasmic reticulum] + H2O [endoplasmic reticulum] + NADP+ [endoplasmic reticulum]. (No11), encoded by CYP1A2.
- 2.17865e-05 prot_P13584 [extracellular] + pmet_HMR_2054 [endoplasmic reticulum] => 16alpha-hydroxyestrone [endoplasmic reticulum] + H2O [endoplasmic reticulum] + NADP+ [endoplasmic reticulum]. (No12), encoded by CYP4B1.
- 2.17865e-05 prot_Q7Z449 [extracellular] + pmet_HMR_2054 [endoplasmic reticulum] => 16alpha-hydroxyestrone [endoplasmic reticulum] + H2O [endoplasmic reticulum] + NADP+ [endoplasmic reticulum]. (No13), encoded by CYP2U1.
- 2.17865e-05 prot_P08684 [extracellular] + pmet_HMR_2054 [endoplasmic reticulum] => 16alpha-hydroxyestrone [endoplasmic reticulum] + H2O [endoplasmic reticulum] + NADP+ [endoplasmic reticulum]. (No14), encoded by CYP3A4.
- 2.17865e-05 prot_P24462 [extracellular] + pmet_HMR_2054 [endoplasmic reticulum] => 16alpha-hydroxyestrone [endoplasmic reticulum] + H2O [endoplasmic reticulum] + NADP+ [endoplasmic reticulum]. (No15), encoded by CYP3A7.
- 2.17865e-05 prot_Q96SQ9 [extracellular] + pmet_HMR_2054 [endoplasmic reticulum] => 16alpha-hydroxyestrone [endoplasmic reticulum] + H2O [endoplasmic reticulum] + NADP+ [endoplasmic reticulum]. (No16), encoded by CYP2S1.
- 0.000606502 prot_Q9HBI6 [extracellular] + pmet_HMR_2054 [endoplasmic reticulum] => 16alpha-hydroxyestrone [endoplasmic reticulum] + H2O [endoplasmic reticulum] + NADP+ [endoplasmic reticulum]. (No17), encoded by CYP4F11.
- 2.17865e-05 prot_Q86W10 [extracellular] + pmet_HMR_2054 [endoplasmic reticulum] => 16alpha-hydroxyestrone [endoplasmic reticulum] + H2O [endoplasmic reticulum] + NADP+ [endoplasmic reticulum]. (No18), encoded by CYP4Z1.
- 2.17865e-05 prot_Q9HCS2 [extracellular] + pmet_HMR_2054 [endoplasmic reticulum] => 16alpha-hydroxyestrone [endoplasmic reticulum] + H2O [endoplasmic reticulum] + NADP+ [endoplasmic reticulum]. (No19), encoded by CYP4F12.
- 2.17865e-05 prot_Q8N118 [extracellular] + pmet_HMR_2054 [endoplasmic reticulum] => 16alpha-hydroxyestrone [endoplasmic reticulum] + H2O [endoplasmic reticulum] + NADP+ [endoplasmic reticulum]. (No20), encoded by CYP4X1.
- 2.17865e-05 prot_P98187 [extracellular] + pmet_HMR_2054 [endoplasmic reticulum] => 16alpha-hydroxyestrone [endoplasmic reticulum] + H2O [endoplasmic reticulum] + NADP+ [endoplasmic reticulum]. (No21), encoded by CYP4F8.
- 1.17702e-05 prot_P20813 [extracellular] + pmet_HMR_2054 [endoplasmic reticulum] => 16alpha-hydroxyestrone [endoplasmic reticulum] + H2O [endoplasmic reticulum] + NADP+ [endoplasmic reticulum]. (No22), encoded by CYP2B6.
- 2.17865e-05 prot_P24903 [extracellular] + pmet_HMR_2054 [endoplasmic reticulum] => 16alpha-hydroxyestrone [endoplasmic reticulum] + H2O [endoplasmic reticulum] + NADP+ [endoplasmic reticulum]. (No23), encoded by CYP2F1.
- 2.17865e-05 prot_Q16696 [extracellular] + pmet_HMR_2054 [endoplasmic reticulum] => 16alpha-hydroxyestrone [endoplasmic reticulum] + H2O [endoplasmic reticulum] + NADP+ [endoplasmic reticulum]. (No24), encoded by CYP2A13.
- 2.17865e-05 prot_P20853 [extracellular] + pmet_HMR_2054 [endoplasmic reticulum] => 16alpha-hydroxyestrone [endoplasmic reticulum] + H2O [endoplasmic reticulum] + NADP+ [endoplasmic reticulum]. (No25), encoded by CYP2A7.
- 1.17702e-05 prot_P11509 [extracellular] + pmet_HMR_2054 [endoplasmic reticulum] => 16alpha-hydroxyestrone [endoplasmic reticulum] + H2O [endoplasmic reticulum] + NADP+ [endoplasmic reticulum]. (No26), encoded by CYP2A6.
- 0.000280584 prot_P21964 [extracellular] + pmet_HMR_2058 [cytosol] => 2-methoxyestrone [cytosol] + SAH [cytosol]. (No1), encoded by COMT.
- 0.000280584 prot_Q8WZ04 [extracellular] + pmet_HMR_2058 [cytosol] => 2-methoxyestrone [cytosol] + SAH [cytosol]. (No2), encoded by LRRC51.
- 0.000280584 prot_P21964 [extracellular] + pmet_HMR_2059 [endoplasmic reticulum] => 2-methoxyestrone [endoplasmic reticulum] + SAH [endoplasmic reticulum]. (No1), encoded by COMT.
- 0.000280584 prot_Q8WZ04 [extracellular] + pmet_HMR_2059 [endoplasmic reticulum] => 2-methoxyestrone [endoplasmic reticulum] + SAH [endoplasmic reticulum]. (No2), encoded by LRRC51.
- 0.000280584 prot_P21964 [extracellular] + pmet_HMR_2060 [cytosol] => 2-hydroxyestrone [cytosol] + SAM [cytosol]. (No1), encoded by COMT.
- 0.000280584 prot_Q8WZ04 [extracellular] + pmet_HMR_2060 [cytosol] => 2-hydroxyestrone [cytosol] + SAM [cytosol]. (No2), encoded by LRRC51.
- 8.68056e-07 prot_P05164 [extracellular] + pmet_HMR_2061 [cytosol] => estrone-2,3-semiquinone [cytosol] + 2 H+ [cytosol] + H2O [cytosol]. (No1), encoded by MPO.
- 8.02826e-06 prot_P07202 [extracellular] + pmet_HMR_2061 [cytosol] => estrone-2,3-semiquinone [cytosol] + 2 H+ [cytosol] + H2O [cytosol]. (No2), encoded by TPO.
- 2.90259e-07 prot_P30041 [extracellular] + pmet_HMR_2061 [cytosol] => estrone-2,3-semiquinone [cytosol] + 2 H+ [cytosol] + H2O [cytosol]. (No3), encoded by PRDX6.
- 4.53145e-05 prot_P11678 [extracellular] + pmet_HMR_2061 [cytosol] => estrone-2,3-semiquinone [cytosol] + 2 H+ [cytosol] + H2O [cytosol]. (No4), encoded by EPX.
- 4.53145e-05 prot_P22079 [extracellular] + pmet_HMR_2061 [cytosol] => estrone-2,3-semiquinone [cytosol] + 2 H+ [cytosol] + H2O [cytosol]. (No5), encoded by LPO.
- 8.68056e-07 prot_P05164 [extracellular] + pmet_HMR_2063 [endoplasmic reticulum] => estrone-2,3-semiquinone [endoplasmic reticulum] + 2 H+ [endoplasmic reticulum] + H2O [endoplasmic reticulum]. (No1), encoded by MPO.
- 8.02826e-06 prot_P07202 [extracellular] + pmet_HMR_2063 [endoplasmic reticulum] => estrone-2,3-semiquinone [endoplasmic reticulum] + 2 H+ [endoplasmic reticulum] + H2O [endoplasmic reticulum]. (No2), encoded by TPO.
- 2.90259e-07 prot_P30041 [extracellular] + pmet_HMR_2063 [endoplasmic reticulum] => estrone-2,3-semiquinone [endoplasmic reticulum] + 2 H+ [endoplasmic reticulum] + H2O [endoplasmic reticulum]. (No3), encoded by PRDX6.
- 4.53145e-05 prot_P11678 [extracellular] + pmet_HMR_2063 [endoplasmic reticulum] => estrone-2,3-semiquinone [endoplasmic reticulum] + 2 H+ [endoplasmic reticulum] + H2O [endoplasmic reticulum]. (No4), encoded by EPX.
- 4.53145e-05 prot_P22079 [extracellular] + pmet_HMR_2063 [endoplasmic reticulum] => estrone-2,3-semiquinone [endoplasmic reticulum] + 2 H+ [endoplasmic reticulum] + H2O [endoplasmic reticulum]. (No5), encoded by LPO.
- 2.89352e-08 prot_P10620 [extracellular] + pmet_HMR_2068 [cytosol] => estrone-2,3-quinone [cytosol] + GSH [cytosol]. (No1), encoded by MGST1.
- 2.89352e-08 prot_Q9H4Y5 [extracellular] + pmet_HMR_2068 [cytosol] => estrone-2,3-quinone [cytosol] + GSH [cytosol]. (No2), encoded by GSTO2.
- 2.89352e-08 prot_P09211 [extracellular] + pmet_HMR_2068 [cytosol] => estrone-2,3-quinone [cytosol] + GSH [cytosol]. (No3), encoded by GSTP1.
- 2.89352e-08 prot_Q99735 [extracellular] + pmet_HMR_2068 [cytosol] => estrone-2,3-quinone [cytosol] + GSH [cytosol]. (No4), encoded by MGST2.
- 2.89352e-08 prot_O43708 [extracellular] + pmet_HMR_2068 [cytosol] => estrone-2,3-quinone [cytosol] + GSH [cytosol]. (No5), encoded by GSTZ1.
- 2.89352e-08 prot_P0CG30 [extracellular] + pmet_HMR_2068 [cytosol] => estrone-2,3-quinone [cytosol] + GSH [cytosol]. (No6), encoded by GSTT2B.
- 2.89352e-08 prot_P09488 [extracellular] + pmet_HMR_2068 [cytosol] => estrone-2,3-quinone [cytosol] + GSH [cytosol]. (No7), encoded by GSTM1.
- 2.89352e-08 prot_P46439 [extracellular] + pmet_HMR_2068 [cytosol] => estrone-2,3-quinone [cytosol] + GSH [cytosol]. (No8), encoded by GSTM5.
- 2.89352e-08 prot_P21266 [extracellular] + pmet_HMR_2068 [cytosol] => estrone-2,3-quinone [cytosol] + GSH [cytosol]. (No9), encoded by GSTM3.
- 2.89352e-08 prot_O14880 [extracellular] + pmet_HMR_2068 [cytosol] => estrone-2,3-quinone [cytosol] + GSH [cytosol]. (No10), encoded by MGST3.
- 2.89352e-08 prot_P78417 [extracellular] + pmet_HMR_2068 [cytosol] => estrone-2,3-quinone [cytosol] + GSH [cytosol]. (No11), encoded by GSTO1.
- 2.89352e-08 prot_O60760 [extracellular] + pmet_HMR_2068 [cytosol] => estrone-2,3-quinone [cytosol] + GSH [cytosol]. (No12), encoded by HPGDS.
- 2.89352e-08 prot_Q03013 [extracellular] + pmet_HMR_2068 [cytosol] => estrone-2,3-quinone [cytosol] + GSH [cytosol]. (No13), encoded by GSTM4.
- 2.89352e-08 prot_O15217 [extracellular] + pmet_HMR_2068 [cytosol] => estrone-2,3-quinone [cytosol] + GSH [cytosol]. (No14), encoded by GSTA4.
- 2.89352e-08 prot_Q16772 [extracellular] + pmet_HMR_2068 [cytosol] => estrone-2,3-quinone [cytosol] + GSH [cytosol]. (No15), encoded by GSTA3.
- 2.89352e-08 prot_Q7RTV2 [extracellular] + pmet_HMR_2068 [cytosol] => estrone-2,3-quinone [cytosol] + GSH [cytosol]. (No16), encoded by GSTA5.
- 2.89352e-08 prot_Q9Y2Q3 [extracellular] + pmet_HMR_2068 [cytosol] => estrone-2,3-quinone [cytosol] + GSH [cytosol]. (No17), encoded by GSTK1.
- 2.89352e-08 prot_P28161 [extracellular] + pmet_HMR_2068 [cytosol] => estrone-2,3-quinone [cytosol] + GSH [cytosol]. (No18), encoded by GSTM2.
- 2.89352e-08 prot_P08263 [extracellular] + pmet_HMR_2068 [cytosol] => estrone-2,3-quinone [cytosol] + GSH [cytosol]. (No19), encoded by GSTA1.
- 2.89352e-08 prot_P09210 [extracellular] + pmet_HMR_2068 [cytosol] => estrone-2,3-quinone [cytosol] + GSH [cytosol]. (No20), encoded by GSTA2.
- 2.89352e-08 prot_P10620 [extracellular] + pmet_HMR_2069 [mitochondria] => estrone-2,3-quinone [mitochondria] + GSH [mitochondria]. (No1), encoded by MGST1.
- 2.89352e-08 prot_Q9H4Y5 [extracellular] + pmet_HMR_2069 [mitochondria] => estrone-2,3-quinone [mitochondria] + GSH [mitochondria]. (No2), encoded by GSTO2.
- 2.89352e-08 prot_P09211 [extracellular] + pmet_HMR_2069 [mitochondria] => estrone-2,3-quinone [mitochondria] + GSH [mitochondria]. (No3), encoded by GSTP1.
- 2.89352e-08 prot_Q99735 [extracellular] + pmet_HMR_2069 [mitochondria] => estrone-2,3-quinone [mitochondria] + GSH [mitochondria]. (No4), encoded by MGST2.
- 2.89352e-08 prot_O43708 [extracellular] + pmet_HMR_2069 [mitochondria] => estrone-2,3-quinone [mitochondria] + GSH [mitochondria]. (No5), encoded by GSTZ1.
- 2.89352e-08 prot_P0CG30 [extracellular] + pmet_HMR_2069 [mitochondria] => estrone-2,3-quinone [mitochondria] + GSH [mitochondria]. (No6), encoded by GSTT2B.
- 2.89352e-08 prot_P09488 [extracellular] + pmet_HMR_2069 [mitochondria] => estrone-2,3-quinone [mitochondria] + GSH [mitochondria]. (No7), encoded by GSTM1.
- 2.89352e-08 prot_P46439 [extracellular] + pmet_HMR_2069 [mitochondria] => estrone-2,3-quinone [mitochondria] + GSH [mitochondria]. (No8), encoded by GSTM5.
- 2.89352e-08 prot_P21266 [extracellular] + pmet_HMR_2069 [mitochondria] => estrone-2,3-quinone [mitochondria] + GSH [mitochondria]. (No9), encoded by GSTM3.
- 2.89352e-08 prot_O14880 [extracellular] + pmet_HMR_2069 [mitochondria] => estrone-2,3-quinone [mitochondria] + GSH [mitochondria]. (No10), encoded by MGST3.
- 2.89352e-08 prot_P78417 [extracellular] + pmet_HMR_2069 [mitochondria] => estrone-2,3-quinone [mitochondria] + GSH [mitochondria]. (No11), encoded by GSTO1.
- 2.89352e-08 prot_O60760 [extracellular] + pmet_HMR_2069 [mitochondria] => estrone-2,3-quinone [mitochondria] + GSH [mitochondria]. (No12), encoded by HPGDS.
- 2.89352e-08 prot_Q03013 [extracellular] + pmet_HMR_2069 [mitochondria] => estrone-2,3-quinone [mitochondria] + GSH [mitochondria]. (No13), encoded by GSTM4.
- 2.89352e-08 prot_O15217 [extracellular] + pmet_HMR_2069 [mitochondria] => estrone-2,3-quinone [mitochondria] + GSH [mitochondria]. (No14), encoded by GSTA4.
- 2.89352e-08 prot_Q16772 [extracellular] + pmet_HMR_2069 [mitochondria] => estrone-2,3-quinone [mitochondria] + GSH [mitochondria]. (No15), encoded by GSTA3.
- 2.89352e-08 prot_Q7RTV2 [extracellular] + pmet_HMR_2069 [mitochondria] => estrone-2,3-quinone [mitochondria] + GSH [mitochondria]. (No16), encoded by GSTA5.
- 2.89352e-08 prot_Q9Y2Q3 [extracellular] + pmet_HMR_2069 [mitochondria] => estrone-2,3-quinone [mitochondria] + GSH [mitochondria]. (No17), encoded by GSTK1.